Gut microbiome atlas model msp_1099c: Vitamin B6 metabolism
Organism: Bifidobacterium thermacidophilum (metagenomic species pangenome msp_1099c)
7 reactions.
The model file names no subsystems; reactions are grouped by the subsystem or pathway that their identifiers have in BiGG, VMH, KEGG or MetaCyc, so a group may be only a fragment of its pathway.

1. ATP:pyridoxal 5'-phosphotransferase (rxn00124), EC 2.7.1.35
   ATP + Pyridoxal → ADP + Pyridoxal phosphate  (cytosol)

2. Pyridoxine:NADP+ 4-oxidoreductase (rxn01249), EC 1.1.1.65
   NADPH + H+ + Pyridoxal → NADP + Pyridoxol  (cytosol)

3. ATP:pyridoxal 5'-phosphotransferase (rxn01396), EC 2.7.1.35
   ATP + Pyridoxol → ADP + Pyridoxine phosphate  (cytosol)

4. ATP:pyridoxal 5'-phosphotransferase (rxn01807), EC 2.7.1.35
   ATP + PM → ADP + Pyridoxamine phosphate  (cytosol)

5. 4-Pyridoxolactone lactonohydrolase (rxn02145), EC 3.1.1.27
   H2O + 4-Pyridoxolactone → H+ + 4-Pyridoxate  (cytosol)

6. O-Phospho-4-hydroxy-L-threonine:2-oxoglutarate aminotransferase (rxn03445), EC 2.6.1.52
   2-Oxoglutarate + 4-(Phosphonooxy)-threonine ⇌ L-Glutamate + 2-Oxo-3-hydroxy-4-phosphobutanoate  (cytosol)

7. O-Phospho-4-hydroxy-L-threonine phospho-lyase (adding water) (rxn03446), EC 4.2.3.1
   H2O + 4-(Phosphonooxy)-threonine → Phosphate + H+ + 4-Hydroxy-L-threonine  (cytosol)